1951976.0 (lanl/friendlyNets): genome-scale metabolic model of Lachnospiraceae bacterium UBA1683
File 1951976.0.xml in the GitHub repository lanl/friendlyNets.

The model has 989 reactions, 1000 metabolites and 656 genes. Metabolites by compartment: cytosol 919, extracellular space 81.
The model file names no subsystems; reactions are grouped by the subsystem or pathway that their identifiers have in BiGG, VMH, KEGG or MetaCyc, so a group may be only a fragment of its pathway.

Subsystems (reactions, genes):
- Reactions with no subsystem: 235, 201
- Transport: 89, 96
- Exchange and demand reactions: 84, 0
- Purine metabolism: 53, 33
- Pyrimidine metabolism: 52, 31
- Fatty acid biosynthesis: 24, 21
- Phenylalanine, tyrosine and tryptophan biosynthesis: 18, 18
- Pentose and glucuronate interconversions: 16, 16
- Glycine, serine and threonine metabolism: 16, 17
- Porphyrin and chlorophyll metabolism: 16, 7
- Cysteine and methionine metabolism: 14, 12
- Glycolysis / Gluconeogenesis: 14, 21
- Galactose metabolism: 14, 20
- Arginine and proline metabolism: 13, 19
- Alanine, aspartate and glutamate metabolism: 13, 21
- Lysine biosynthesis: 13, 7
- Pentose phosphate pathway: 13, 18
- Amino sugar and nucleotide sugar metabolism: 12, 13
- Nicotinate and nicotinamide metabolism: 12, 9
- Terpenoid backbone biosynthesis: 12, 8
- Fructose and mannose metabolism: 11, 13
- Ubiquinone and other terpenoid-quinone biosynthesis: 11, 4
- Starch and sucrose metabolism: 10, 13
- Histidine metabolism: 10, 10
- One carbon pool by folate: 10, 8
- Valine, leucine and isoleucine biosynthesis: 10, 11
- biotin biosynthesis I: 10, 9
- Thiamine metabolism: 9, 7
- Pantothenate and CoA biosynthesis: 8, 6
- Folate biosynthesis: 8, 4
- Peptidoglycan biosynthesis: 7, 6
- Citrate cycle (TCA cycle): 6, 6
- Lipopolysaccharide biosynthesis: 6, 8
- Fatty acid elongation: 6, 1
- Biotin metabolism: 6, 1
- Vitamin B6 metabolism: 6, 6
- Streptomycin biosynthesis: 5, 6
- Methane metabolism: 5, 6
- Nitrogen metabolism: 5, 3
- Valine, leucine and isoleucine degradation: 5, 3
- Glycerophospholipid metabolism: 5, 4
- Propanoate metabolism: 5, 10
- Pyruvate metabolism: 5, 8
- Glutathione metabolism: 4, 3
- Phenylalanine metabolism: 3, 7
- Carbon fixation in photosynthetic organisms: 3, 7
- Glyoxylate and dicarboxylate metabolism: 3, 6
- superpathway of chorismate metabolism: 3, 1
- D-Glutamine and D-glutamate metabolism: 3, 3
- Sulfur metabolism: 3, 1
- ubiquinol-8 biosynthesis (eukaryotic): 3, 0
- glycine biosynthesis II: 3, 0
- Taurine and hypotaurine metabolism: 2, 2
- Riboflavin metabolism: 2, 1
- Aminobenzoate degradation: 2, 2
- adenosylcobalamin biosynthesis II (aerobic): 2, 1
- D-Alanine metabolism: 2, 3
- aerobic respiration I (cytochrome c): 2, 2
- Glycerolipid metabolism: 2, 3
- long-chain fatty acid activation: 2, 4
- Tryptophan metabolism: 2, 1
- enterobacterial common antigen biosynthesis: 2, 1
- L-methionine biosynthesis I: 2, 0
- 2-aminoethylphosphonate degradation III: 2, 0
- S-adenosyl-L-methionine cycle I: 1, 1
- superpathway of (Kdo)2-lipid A biosynthesis: 1, 1
- (aminomethyl)phosphonate degradation: 1, 1
- 2-deoxy-D-glucose 6-phosphate degradation: 1, 1
- Fatty Acid Degradation: 1, 1
- Cyanoamino acid metabolism: 1, 1
- L-lysine biosynthesis I: 1, 1
- Phosphonate and phosphinate metabolism: 1, 1
- superoxide radicals degradation: 1, 1
- rubber biosynthesis: 1, 1
- glycerol degradation V: 1, 2
- ATP biosynthesis: 1, 9
- Butanoate metabolism: 1, 4
- superpathway of methylglyoxal degradation: 1, 1
- ophiobolin F biosynthesis: 1, 1
- Benzoate degradation: 1, 1
- Carbon fixation pathways in prokaryotes: 1, 1
- Styrene degradation: 1, 1
- 9-decynoate biosynthesis: 1, 3
- sedoheptulose bisphosphate bypass: 1, 3
- Xylene degradation: 1, 1
- thiamine diphosphate biosynthesis I (E. coli): 1, 1
- reductive acetyl coenzyme A pathway I (homoacetogenic bacteria): 1, 1
- methylerythritol phosphate pathway I: 1, 1
- UDP-N-acetyl-beta-L-fucosamine biosynthesis: 1, 1
- glycogen degradation I: 1, 1
- Lysine degradation: 1, 0
- L-lysine degradation VII: 1, 0
- poly(ribitol phosphate) wall teichoic acid biosynthesis I (B. subtilis): 1, 0
- trehalose biosynthesis I: 1, 0
- pyridoxal 5'-phosphate biosynthesis II: 1, 0
- Tyrosine metabolism: 1, 0
- mixed acid fermentation: 1, 0
- assimilatory sulfate reduction II: 1, 0
- L-cysteine degradation II: 1, 0

Biomass reaction biomass: 0.00719528 Mn2+ + 0.0251172 Phosphatidylglycerol dioctadecanoyl + 0.00719528 Sulfate + 0.00309563 Stearoyllipoteichoic acid (n=24), linked, glucose substituted + 0.00719528 Heme + 0.0251172 Stearoylcardiolipin (B. subtilis) + 0.00309563 Stearoyllipoteichoic acid (n=24), linked, N-acetyl-D-glucosamine + 0.00309563 tcam + 0.00309563 Stearoyllipoteichoic acid (n=24), linked, D-alanine substituted + 0.00719528 Cl- + 0.00719528 Co2+ + 0.0116907 dGTP + 0.00719528 S-Adenosyl-L-methionine + 0.409331 Glycine + 0.176189 L-Phenylalanine + RNA transcription + Protein biosynthesis + 0.00719528 Siroheme + 0.161028 L-Proline + 0.00719528 Calomide + 0.00719528 Tetrahydrofolate + 0.00719528 FAD + 0.0544956 L-Tryptophan + 0.0151845 TTP + 0.0424026 GTP + 0.00309563 glycerol teichoic acid (n=45), linked, unsubstituted + 0.11104 L-Tyrosine + 0.186842 L-Threonine + 0.00309563 Stearoyllipoteichoic acid (n=24), linked, unsubstituted + 0.267561 L-Alanine + 0.0261242 CTP + 0.261005 L-Glutamine + 0.0251172 phosphatidylethanolamine dioctadecanoyl + 41.2914 ATP + 0.00719528 NADP + 0.056954 L-Cysteine + 0.00719528 Fe2+ + 0.00719528 BIOT + 0.193398 L-Arginine + 0.00719528 Putrescine + 0.34746 L-Leucine + 0.00719528 UDP-N-acetylglucosamine + 0.00719528 CoA + 0.00719528 ACP + 0.00719528 Spermidine + 0.148326 L-Aspartate + 0.00719528 TPP + 0.00309563 glycerol teichoic acid (n=45), linked, D-ala substituted + 0.00719528 Mg + 0.00309563 Bactoprenyl diphosphate + 0.00719528 NAD + DNA replication + 0.261005 L-Glutamate + 0.00309563 Peptidoglycan polymer (n subunits) + 0.0151845 dATP + 0.00719528 FMN + 0.00719528 Ca2+ + 0.00719528 K+ + 0.216753 L-Serine + 0.00719528 GSH + 0.00719528 Zn2+ + 0.00719528 Menaquinone 8 + 0.307716 L-Valine + 0.148326 L-Asparagine + 41.257 H+ + 0.0819482 L-Histidine + 0.113498 L-Methionine + 0.0116907 dCTP + 0.00719528 Riboflavin + 0.270429 L-Isoleucine + 0.0282247 UTP + 0.00719528 5-Methyltetrahydrofolate + 0.00719528 fe3 + 0.323695 L-Lysine + 0.00719528 10-Formyltetrahydrofolate + 0.00309563 glycerol teichoic acid (n=45), linked, glucose substituted + 0.00719528 Ubiquinone-8 + 0.00719528 Cu2+ + 0.00719528 Pyridoxal phosphate + 0.00719528 2-Demethylmenaquinone 8 => 0.00719528 Cobinamide + 0.00719528 apo-ACP + 0.00719528 Dimethylbenzimidazole + Biomass + 41.2498 Phosphate + 41.257 ADP + 0.0123825 Peptidoglycan polymer (n-1 subunits) + 45.354 H2O + 0.184897 PPi